Plant polysaccharide degradation in Eubacterium rectale ERR1203958
Subsystem of AGORA2 Eubacterium rectale ERR1203958, a genome-scale metabolic model of Eubacterium rectale ERR1203958, version 2.01. It holds 8 reactions and 5 genes.

- Arabinotriose + 2 H2O → 3 L-arabinose in the extracellular space. arabinotriose arabinosidase (EC 3.2.1.55), encoded by ERR1203958.contigs.RAST.CDS.315.
- 29 H2O + Chicory inulin → 29 D-Fructose + D-glucose in the cytosol. Inulin degradation by beta-2->1-fructanase, no gene assigned.
- H2O + Stachyose ⇌ D-Galactose + Raffinose in the cytosol. a-galactosidase (stachyose) (EC 3.2.1.22), encoded by ERR1203958.contigs.RAST.CDS.1545 or ERR1203958.contigs.RAST.CDS.2665 or ERR1203958.contigs.RAST.CDS.2666.
- H2O + Raffinose → D-Galactose + Sucrose in the cytosol. Raffinose galactohydrolase (EC 3.2.1.22), encoded by ERR1203958.contigs.RAST.CDS.1545 or ERR1203958.contigs.RAST.CDS.2665 or ERR1203958.contigs.RAST.CDS.2666.
- H2O + Sucrose → D-Fructose + D-glucose in the cytosol. sucrose hydrolyzing enzyme (EC 3.2.1.26), no gene assigned.
- H2O + Raffinose → D-Fructose + Melibiose in the cytosol. raffinose hydrolyzing enzyme (EC 3.2.1.26), encoded by ERR1203958.contigs.RAST.CDS.1086.
- H2O + Melibiose → D-Galactose + D-glucose in the cytosol. a-galactosidase (melibiose) (EC 3.2.1.22), encoded by ERR1203958.contigs.RAST.CDS.2666 or ERR1203958.contigs.RAST.CDS.2665 or ERR1203958.contigs.RAST.CDS.1545.
- 4 H2O + Xylooligosaccharide, xylotetraose → 4 aldehydo-D-xylose in the cytosol. Xylotetraose degradation, no gene assigned.

Genes: ERR1203958.contigs.RAST.CDS.315, ERR1203958.contigs.RAST.CDS.2666, ERR1203958.contigs.RAST.CDS.2665, ERR1203958.contigs.RAST.CDS.1545, ERR1203958.contigs.RAST.CDS.1086